Transport, peroxisomal in an organism or community that the file does not name
Subsystem of HepG2_ecModel_protConstrained (SysBioChalmers/EnzymeConstrained_humanModels), a genome-scale metabolic model of an organism or community that the file does not name. It holds 80 reactions and 10 genes.
The model file names no subsystems; reactions are grouped by the subsystem or pathway that their identifiers have in BiGG, VMH, KEGG or MetaCyc, so a group may be only a fragment of its pathway.

1. HMR 1758
   25(R)TetraHCA-CoA [cytosol] → 25(R)TetraHCA-CoA [peroxisome]

2. HMR 1759
   3,7,24THCA-CoA [cytosol] → 3,7,24THCA-CoA [peroxisome]

3. HMR_1286
   leukotriene E4 [cytosol] → leukotriene E4 [peroxisome]

4. HMR_3020
   (15Z)-tetracosenoyl-CoA [cytosol] → (15Z)-tetracosenoyl-CoA [peroxisome]
   Genes: ABCD1

5. HMR 3023
   hexacosenoyl-CoA [cytosol] → hexacosenoyl-CoA [peroxisome]
   Genes: ABCD1

6. HMR_3473
   AMP [peroxisome] + ATP [cytosol] → AMP [cytosol] + ATP [peroxisome]
   Genes: SLC25A17

7. HMR_7646
   D-alanine [cytosol] → D-alanine [peroxisome]
   Genes: SLC36A1

8. HMR_7788
   FADH2 [cytosol] → FADH2 [peroxisome]

9. HMR_8016
   lysine [cytosol] → lysine [peroxisome]

10. HMR_9678
   palmitate [peroxisome] → palmitate [cytosol]

11. HMR_3947
   H2O2 [cytosol] → H2O2 [peroxisome]

12. HMR_7777
   NADP+ [peroxisome] → NADP+ [cytosol]

13. HMR_7779
   NADPH [cytosol] → NADPH [peroxisome]

14. (reversible)
   FADH2 [peroxisome] → FADH2 [cytosol]

15. (reversible)
   H2O2 [peroxisome] → H2O2 [cytosol]

16. HMR_3481
   phytanoyl-CoA [cytosol] → phytanoyl-CoA [peroxisome]

17. (reversible)
   phytanoyl-CoA [peroxisome] → phytanoyl-CoA [cytosol]

18. HMR_3517
   4(R),8-dimethyl-nonanoyl-CoA [cytosol] → 4(R),8-dimethyl-nonanoyl-CoA [peroxisome]

19. (reversible)
   4(R),8-dimethyl-nonanoyl-CoA [peroxisome] → 4(R),8-dimethyl-nonanoyl-CoA [cytosol]

20. HMR 1623
   3alpha,7alpha,12alpha-trihydroxy-5beta-cholestanate [cytosol] → 3alpha,7alpha,12alpha-trihydroxy-5beta-cholestanate [peroxisome]

21. (reversible)
   3alpha,7alpha,12alpha-trihydroxy-5beta-cholestanate [peroxisome] → 3alpha,7alpha,12alpha-trihydroxy-5beta-cholestanate [cytosol]

22. HMR_1696
   3alpha,7alpha-dihydroxy-5beta-cholestanate [cytosol] + ATP [cytosol] + H2O [cytosol] → 3alpha,7alpha-dihydroxy-5beta-cholestanate [peroxisome] + ADP [cytosol] + Pi [cytosol]

23. (reversible)
   3alpha,7alpha-dihydroxy-5beta-cholestanate [peroxisome] + ADP [cytosol] + Pi [cytosol] → 3alpha,7alpha-dihydroxy-5beta-cholestanate [cytosol] + ATP [cytosol] + H2O [cytosol]

24. HMR_0713
   AKG [cytosol] + isocitrate [peroxisome] → AKG [peroxisome] + isocitrate [cytosol]
   Genes: HIF1A

25. HMR_6986
   isocitrate [cytosol] → isocitrate [peroxisome]

26. (reversible)
   isocitrate [peroxisome] → isocitrate [cytosol]

27. HMR 1104
   leukotriene B4 [cytosol] → leukotriene B4 [peroxisome]

28. (reversible)
   leukotriene B4 [peroxisome] → leukotriene B4 [cytosol]

29. HMR_1144
   5-oxo-6-trans-LTB4 [cytosol] → 5-oxo-6-trans-LTB4 [peroxisome]

30. (reversible)
   5-oxo-6-trans-LTB4 [peroxisome] → 5-oxo-6-trans-LTB4 [cytosol]

31. HMR_1188
   5-oxo-(6E)-12-epi-LTB4 [cytosol] → 5-oxo-(6E)-12-epi-LTB4 [peroxisome]

32. (reversible)
   5-oxo-(6E)-12-epi-LTB4 [peroxisome] → 5-oxo-(6E)-12-epi-LTB4 [cytosol]

33. HMR 1242
   20-COOH-10,11-dihydro-LTB4 [cytosol] → 20-COOH-10,11-dihydro-LTB4 [peroxisome]

34. (reversible)
   20-COOH-10,11-dihydro-LTB4 [peroxisome] → 20-COOH-10,11-dihydro-LTB4 [cytosol]

35. HMR_2407
   (6Z,9Z,12Z,15Z,18Z)-tetracosapentaenoyl-CoA [cytosol] → (6Z,9Z,12Z,15Z,18Z)-tetracosapentaenoyl-CoA [peroxisome]
   Genes: ABCD1

36. (reversible)
   (6Z,9Z,12Z,15Z,18Z)-tetracosapentaenoyl-CoA [peroxisome] → (6Z,9Z,12Z,15Z,18Z)-tetracosapentaenoyl-CoA [cytosol]
   Genes: ABCD1

37. HMR_2509
   (6Z,9Z,12Z,15Z,18Z,21Z)-tetracosahexaenoyl-CoA [cytosol] → (6Z,9Z,12Z,15Z,18Z,21Z)-tetracosahexaenoyl-CoA [peroxisome]
   Genes: ABCD1

38. (reversible)
   (6Z,9Z,12Z,15Z,18Z,21Z)-tetracosahexaenoyl-CoA [peroxisome] → (6Z,9Z,12Z,15Z,18Z,21Z)-tetracosahexaenoyl-CoA [cytosol]
   Genes: ABCD1

39. HMR_2575
   EPA [cytosol] → EPA [peroxisome]

40. (reversible)
   EPA [peroxisome] → EPA [cytosol]

41. HMR_3007
   H+ [cytosol] + L-lactate [cytosol] → H+ [peroxisome] + L-lactate [peroxisome]
   Genes: SLC16A1

42. (reversible)
   H+ [peroxisome] + L-lactate [peroxisome] → H+ [cytosol] + L-lactate [cytosol]
   Genes: SLC16A1

43. HMR 3018
   tricosanoyl-CoA [cytosol] → tricosanoyl-CoA [peroxisome]
   Genes: ABCD1

44. (reversible)
   tricosanoyl-CoA [peroxisome] → tricosanoyl-CoA [cytosol]
   Genes: ABCD1

45. HMR_3019
   tetracosanoyl-CoA [cytosol] → tetracosanoyl-CoA [peroxisome]
   Genes: ABCD1

46. (reversible)
   tetracosanoyl-CoA [peroxisome] → tetracosanoyl-CoA [cytosol]
   Genes: ABCD1

47. HMR 3021
   12,15,18,21-tetracosatetraenoyl-CoA [cytosol] → 12,15,18,21-tetracosatetraenoyl-CoA [peroxisome]
   Genes: ABCD1

48. (reversible)
   12,15,18,21-tetracosatetraenoyl-CoA [peroxisome] → 12,15,18,21-tetracosatetraenoyl-CoA [cytosol]
   Genes: ABCD1

49. HMR_3022
   hexacosanoyl-CoA [cytosol] → hexacosanoyl-CoA [peroxisome]
   Genes: ABCD1

50. (reversible)
   hexacosanoyl-CoA [peroxisome] → hexacosanoyl-CoA [cytosol]
   Genes: ABCD1

51. HMR_3024
   (9Z,12Z,15Z,18Z,21Z)-tetracosapentaenoyl-CoA [cytosol] → (9Z,12Z,15Z,18Z,21Z)-tetracosapentaenoyl-CoA [peroxisome]
   Genes: ABCD1

52. (reversible)
   (9Z,12Z,15Z,18Z,21Z)-tetracosapentaenoyl-CoA [peroxisome] → (9Z,12Z,15Z,18Z,21Z)-tetracosapentaenoyl-CoA [cytosol]
   Genes: ABCD1

53. HMR_3025
   (9Z,12Z,15Z,18Z)-tetracosatetraenoyl-CoA [cytosol] → (9Z,12Z,15Z,18Z)-tetracosatetraenoyl-CoA [peroxisome]
   Genes: ABCD1

54. (reversible)
   (9Z,12Z,15Z,18Z)-tetracosatetraenoyl-CoA [peroxisome] → (9Z,12Z,15Z,18Z)-tetracosatetraenoyl-CoA [cytosol]
   Genes: ABCD1

55. HMR_3850
   sarcosine [cytosol] → sarcosine [peroxisome]

56. (reversible)
   sarcosine [peroxisome] → sarcosine [cytosol]

57. HMR_4393
   DHAP [cytosol] → DHAP [peroxisome]

58. (reversible)
   DHAP [peroxisome] → DHAP [cytosol]

59. HMR_4468
   serine [cytosol] → serine [peroxisome]

60. (reversible)
   serine [peroxisome] → serine [cytosol]

61. HMR_4930
   H+ [cytosol] + pyruvate [cytosol] → H+ [peroxisome] + pyruvate [peroxisome]
   Genes: SLC16A6 or SLC16A3 or SLC16A1 or SLC16A4 or SLC16A5

62. (reversible)
   H+ [peroxisome] + pyruvate [peroxisome] → H+ [cytosol] + pyruvate [cytosol]
   Genes: SLC16A6 or SLC16A3 or SLC16A1 or SLC16A4 or SLC16A5

63. HMR_5452
   Na+ [cytosol] + taurine [cytosol] → Na+ [peroxisome] + taurine [peroxisome]
   Genes: SLC6A6

64. (reversible)
   Na+ [peroxisome] + taurine [peroxisome] → Na+ [cytosol] + taurine [cytosol]
   Genes: SLC6A6

65. HMR_6928
   spermine [cytosol] → spermine [peroxisome]

66. (reversible)
   spermine [peroxisome] → spermine [cytosol]

67. HMR_7590
   acylglycerone-phosphate [cytosol] → acylglycerone-phosphate [peroxisome]

68. (reversible)
   acylglycerone-phosphate [peroxisome] → acylglycerone-phosphate [cytosol]

69. HMR_7596
   alkyl-glycerone-3-phosphate [cytosol] → alkyl-glycerone-3-phosphate [peroxisome]

70. (reversible)
   alkyl-glycerone-3-phosphate [peroxisome] → alkyl-glycerone-3-phosphate [cytosol]

71. HMR_7640
   D-aspartate [cytosol] → D-aspartate [peroxisome]

72. (reversible)
   D-aspartate [peroxisome] → D-aspartate [cytosol]

73. HMR_7707
   glyoxalate [cytosol] → glyoxalate [peroxisome]

74. (reversible)
   glyoxalate [peroxisome] → glyoxalate [cytosol]

75. HMR_8414
   O2- [cytosol] → O2- [peroxisome]

76. (reversible)
   O2- [peroxisome] → O2- [cytosol]

77. HMR_8756
   ethanol [cytosol] → ethanol [peroxisome]

78. (reversible)
   ethanol [peroxisome] → ethanol [cytosol]

79. HMR 3106
   acetyl-CoA [cytosol] → acetyl-CoA [peroxisome]

80. (reversible)
   acetyl-CoA [peroxisome] → acetyl-CoA [cytosol]

Genes: HIF1A, ABCD1, SLC16A1, SLC25A17, SLC16A6, SLC16A3, SLC16A4, SLC16A5, SLC6A6, SLC36A1